One subsystem of AGORA2 Enterococcus faecium UAA944, a genome-scale metabolic model of Enterococcus faecium UAA944, version 2.01: 12 reactions and 5 genes.

reaction | equation | compartment | EC | gene rule | PMID
1-deoxy-D-xylulose 5-phosphate synthase | Glyceraldehyde 3-phosphate + H+ + Pyruvate => CO2 + 1-deoxy-D-xylulose 5-phosphate | cytosol | 4.1.3.37 | 1157465.3.2172.peg | -
1-deoxy-D-xylulose reductoisomerase | 1-deoxy-D-xylulose 5-phosphate + H+ + NADPH => 2-C-methyl-D-erythritol 4-phosphate + NADP+ | cytosol | 1.1.1.267 | - | -
2-C-methyl-D-erythritol 4-phosphate cytidylyltransferase | 2-C-methyl-D-erythritol 4-phosphate + CTP + H+ => 4-(cytidine 5-diphospho)-2-C-methyl-D-erythritol + Diphosphate | cytosol | 2.7.7.60 | SKO_RS14465 | -
4-(cytidine 5-diphospho)-2-C-methyl-D-erythritol kinase | 4-(cytidine 5-diphospho)-2-C-methyl-D-erythritol + ATP => 2-phospho-4-(cytidine 5-diphospho)-2-C-methyl-D-erythritol + ADP + H+ | cytosol | 2.7.1.148 | SKO_RS06290 | -
2-C-methyl-D-erythritol 2,4-cyclodiphosphate synthase | 2-phospho-4-(cytidine 5-diphospho)-2-C-methyl-D-erythritol => 2-C-methyl-D-erythritol 2,4-cyclodiphosphate + CMP | cytosol | 4.6.1.12 | - | -
2C-methyl-D-erythritol 2,4 cyclodiphosphate dehydratase | 2-C-methyl-D-erythritol 2,4-cyclodiphosphate + NADH => 1-hydroxy-2-methyl-2-(E)-butenyl 4-diphosphate + H2O + NAD+ | cytosol | 1.17.7.1 | - | -
1-hydroxy-2-methyl-2-(E)-butenyl 4-diphosphate reductase (dmpp) | 1-hydroxy-2-methyl-2-(E)-butenyl 4-diphosphate + H+ + NADH => Dimethylallyl diphosphate + H2O + NAD+ | cytosol | 1.17.1.2 | - | -
geranylgeranyltranstransferase | 2-trans,6-trans,10-trans-geranylgeranyl diphosphate(3-) + Isopentenyl diphosphate => all-trans-Pentaprenyl diphosphate + Diphosphate | cytosol | 2.5.1.81 | SKO_RS05515 or SKO_RS05510 | -
trans-pentaprenyltranstransferase | Isopentenyl diphosphate + all-trans-Pentaprenyl diphosphate => all-trans-Hexaprenyl diphosphate + Diphosphate | cytosol | 2.5.1.90 | SKO_RS05515 or SKO_RS05510 | -
trans-hexaprenyltranstransferase | all-trans-Hexaprenyl diphosphate + Isopentenyl diphosphate => all-trans-Heptaprenyl diphosphate + Diphosphate | cytosol | 2.5.1.30 | SKO_RS05515 and SKO_RS05510 | -
all-trans-Heptaprenyltransferase | all-trans-Heptaprenyl diphosphate + Isopentenyl diphosphate => all-trans-Octaprenyl diphosphate + Diphosphate | cytosol | 2.5.1.90 | - | -
prenyl transferase | Farnesyl diphosphate + 4 Isopentenyl diphosphate => all-trans-Heptaprenyl diphosphate + 4 Diphosphate | cytosol | 2.5.1.30 | - | -

Genes: SKO_RS06290, 1157465.3.2172.peg, SKO_RS05515, SKO_RS05510, SKO_RS14465

Subsystem: Terpenoid backbone biosynthesis